One subsystem of P. pastoris model iMT1026 v3 (edkerk/pcSecYeastSpecies), a genome-scale metabolic model of Komagataella phaffii GS115: 21 reactions and 10 genes.

reaction | equation | compartment | EC | gene rule | PMID
NAD nucleosidase, mitochondrial | H2O + NAD+ -> H+ + Nicotinamide + ADP-ribose | mitochondria | 3.2.2.5 | - | -
nicotinamidase, reversible, mitochondrial | H2O + Nicotinamide <-> Ammonium + Nicotinate | mitochondria | 3.5.1.19 | PAS_chr3_0361 | -
NAPRTase, mitochondrial | H+ + Nicotinate + 5-Phospho-alpha-D-ribose 1-diphosphate -> Diphosphate + Nicotinate D-ribonucleotide | mitochondria | 2.4.2.11 | PAS_chr2-1_0221 | -
nicotinate-nucleotide adenylyltransferase, mitochondrial | H+ + ATP + Nicotinate D-ribonucleotide -> Diphosphate + Deamino-NAD+ | mitochondria | 2.7.7.1 | PAS_chr1-4_0181 | -
NADP phosphatase | H2O + NADP -> Phosphate + NAD+ | mitochondria | 3.1.3.- | - | -
purine-nucleoside phosphorylase | Phosphate + N-Ribosylnicotinamide <-> H+ + Nicotinamide + alpha-D-Ribose 1-phosphate | cytosol | 2.4.2.1 | - | -
Nicotinamide N-methyltransferase | Nicotinamide + S-Adenosyl-L-methionine -> S-Adenosyl-L-homocysteine + 1-Methylnicotinamide | cytosol | 2.1.1.1 | PAS_chr3_1002 | -
nicotinamidase, reversible | H2O + Nicotinamide <-> Ammonium + Nicotinate | cytosol | 3.5.1.19 | PAS_chr3_0361 | -
NAPRTase | H+ + 5-Phospho-alpha-D-ribose 1-diphosphate + Nicotinate -> Diphosphate + Nicotinate D-ribonucleotide | cytosol | 2.4.2.11 | PAS_chr2-1_0221 | -
nicotinate-nucleotide adenylyltransferase | H+ + ATP + Nicotinate D-ribonucleotide -> Diphosphate + Deamino-NAD+ | cytosol | 2.7.7.1 | PAS_chr1-4_0181 | -
NAD synthase (nh3) | Ammonium + ATP + Deamino-NAD+ -> Diphosphate + H+ + NAD+ + AMP | cytosol | 6.3.5.1 | PAS_chr4_0233 | -
nicotinate-nucleotide diphosphorylase (carboxylating), mitochondrial | 2 H+ + 5-Phospho-alpha-D-ribose 1-diphosphate + Quinolinate -> Diphosphate + CO2 + Nicotinate D-ribonucleotide | mitochondria | 2.4.2.19 | PAS_chr3_0915 | -
purine-nucleoside phosphorylase (Adenosine), mitochondrial | Phosphate + Adenosine <-> Adenine + alpha-D-Ribose 1-phosphate | mitochondria | 2.4.2.1 | PAS_chr1-1_0132 | -
purine-nucleoside phosphorylase (Guanosine), mitochondrial | Phosphate + Guanosine <-> alpha-D-Ribose 1-phosphate + Guanine | mitochondria | 2.4.2.1 | PAS_chr1-1_0132 | -
ribosylnicotinamide kinase | ATP + N-Ribosylnicotinamide -> H+ + ADP + Nicotinamide D-ribonucleotide | cytosol | 2.7.1.22 | PAS_chr2-2_0359 | -
nicotinamide-nucleotide adenylyltransferase | H+ + ATP + Nicotinamide D-ribonucleotide -> Diphosphate + NAD+ | cytosol | 2.7.7.1 | PAS_chr1-4_0181 | -
NAD synthase (nh3), nuclear | ATP + Ammonium + Deamino-NAD+ -> H+ + Diphosphate + AMP + NAD+ | nucleus | 6.3.1.5, 6.3.5.1 | PAS_chr4_0233 | -
NAD kinase | ATP + NAD+ -> H+ + ADP + NADP | cytosol | 2.7.1.23 | PAS_chr4_0912 or PAS_chr1-4_0124 | -
NAD kinase, mitochondrial | ATP + NAD+ -> H+ + ADP + NADP | mitochondria | 2.7.1.23 | PAS_chr1-4_0124 or PAS_chr4_0912 | -
nicotinamide-nucleotide adenylyltransferase, mitochondrial | H+ + ATP + Nicotinamide D-ribonucleotide -> Diphosphate + NAD+ | mitochondria | 2.7.7.1 | PAS_chr1-4_0181 | -
nicotinate-nucleotide diphosphorylase (carboxylating) | 2 H+ + 5-Phospho-alpha-D-ribose 1-diphosphate + Quinolinate -> Diphosphate + CO2 + Nicotinate D-ribonucleotide | cytosol | 2.4.2.19 | PAS_chr3_0915 | -

Genes: PAS_chr3_0915, PAS_chr3_1002, PAS_chr1-1_0132, PAS_chr2-2_0359, PAS_chr4_0233, PAS_chr4_0912, PAS_chr1-4_0124, PAS_chr2-1_0221, PAS_chr1-4_0181, PAS_chr3_0361

Subsystem: NAD Biosynthesis